adenosine nucleotides degradation II in an organism or community that the file does not name
Subsystem of GCA_006742065.1 (dienerlab/2026_strain_course), a genome-scale metabolic model of an organism or community that the file does not name. It holds 13 reactions and 6 genes.

reaction | equation | compartment | EC | gene rule | PMID
rxn01137_c0: Adenosine aminohydrolase | H2O + H+ + Adenosine → NH3 + Inosine | cytosol | 3.5.4.4 | AP019716_1_2492 or AP019717_1_604 | -
rxn01358_c0: inosine:phosphate alpha-D-ribosyltransferase | Phosphate + Inosine ⇌ Ribose 1-phosphate + HYXN | cytosol | 2.4.2.1 | AP019716_1_2492 or AP019716_1_799 or AP019716_1_907 or AP019716_1_914 | -
rxn01985_c0: Deoxyinosine:orthophosphate ribosyltransferase | Phosphate + Deoxyinosine ⇌ HYXN + deoxyribose-1-phosphate | cytosol | 2.4.2.2, 2.4.2.4 | AP019716_1_2492 or AP019716_1_758 or AP019716_1_799 or AP019716_1_907 or AP019716_1_914 | -
rxn01446_c0: Deoxyguanosine:orthophosphate ribosyltransferase | Phosphate + Deoxyguanosine ⇌ Guanine + deoxyribose-1-phosphate | cytosol | 2.4.2.2, 2.4.2.4 | AP019716_1_2492 or AP019716_1_758 or AP019716_1_799 or AP019716_1_907 or AP019716_1_914 | -
rxn01548_c0: guanosine:phosphate alpha-D-ribosyltransferase | Phosphate + Guanosine ⇌ Ribose 1-phosphate + Guanine | cytosol | 2.4.2.1 | AP019716_1_2492 or AP019716_1_799 or AP019716_1_907 or AP019716_1_914 | -
rxn01138_c0: Adenosine:phosphate alpha-D-ribosyltransferase | Phosphate + Adenosine ⇌ Adenine + Ribose 1-phosphate | cytosol | 2.4.2.1 | AP019716_1_2492 or AP019716_1_799 or AP019716_1_907 or AP019716_1_914 | -
rxn01859_c0: Deoxyadenosine:orthophosphate ribosyltransferase | Phosphate + Deoxyadenosine ⇌ Adenine + deoxyribose-1-phosphate | cytosol | 2.4.2.1 | AP019716_1_2492 or AP019716_1_799 or AP019716_1_907 or AP019716_1_914 | -
rxn01799_c0: deoxyuridine:orthophosphate 2-deoxy-D-ribosyltransferase | Phosphate + Deoxyuridine ⇌ Uracil + deoxyribose-1-phosphate | cytosol | 2.4.2.2, 2.4.2.4 | AP019716_1_2492 or AP019716_1_758 or AP019716_1_799 or AP019716_1_907 or AP019716_1_914 | -
rxn01684_c0: purine-nucleoside:phosphate ribosyltransferase | Phosphate + Nebularine ⇌ Ribose 1-phosphate + Purine | cytosol | 2.4.2.1 | AP019716_1_2492 or AP019716_1_799 or AP019716_1_907 or AP019716_1_914 | -
rxn01646_c0: N-Ribosylnicotinamide:orthophosphate ribosyltransferase | Phosphate + N-Ribosylnicotinamide → H+ + Ribose 1-phosphate + Nicotinamide | cytosol | 2.4.2.1 | AP019716_1_2492 or AP019716_1_799 or AP019716_1_907 or AP019716_1_914 | -
rxn01647_c0: Nicotinate D-ribonucleoside:orthophosphate ribosyltransferase | Phosphate + Nicotinate D-ribonucleoside → H+ + Ribose 1-phosphate + Niacin | cytosol | 2.4.2.1 | AP019716_1_2492 or AP019716_1_799 or AP019716_1_907 or AP019716_1_914 | -
rxn01649_c0: Xanthosine:orthophosphate ribosyltransferase | Phosphate + Xanthosine → Ribose 1-phosphate + XAN | cytosol | 2.4.2.1 | AP019716_1_2492 or AP019716_1_799 or AP019716_1_907 or AP019716_1_914 | -
rxn01858_c0: Deoxyadenosine aminohydrolase | H2O + H+ + Deoxyadenosine → NH3 + Deoxyinosine | cytosol | 3.5.4.4 | AP019716_1_2492 or AP019717_1_604 | -

Genes: AP019716_1_2492, AP019717_1_604, AP019716_1_799, AP019716_1_907, AP019716_1_914, AP019716_1_758